. (ModelSEED/MicrobiomeNotebooks): biotin biosynthesis I
Organism: Alistipes putredinis DSM 17216
5 reactions and 5 genes.
The model file names no subsystems; reactions are grouped by the subsystem or pathway that their identifiers have in BiGG, VMH, KEGG or MetaCyc, so a group may be only a fragment of its pathway.

1. 3-oxo-glutaryl-[acp] methyl ester synthase
   Malonyl-acyl-carrierprotein- + Malonyl-acp-methyl-ester <=> CO2 + ACP + 3-Ketoglutaryl-ACP-methyl-ester  (cytosol)
   Genes: MDNHKG_04180

2. 3-oxo-glutaryl-[acp] methyl ester reductase, EC 1.1.1.100
   NADPH + H+ + 3-Ketoglutaryl-ACP-methyl-ester <=> NADP + 3-Hydroxyglutaryl-ACP-methyl-ester  (cytosol)
   Genes: MDNHKG_07610 or MDNHKG_03435

3. RXN-11477, EC 4.2.1.59
   3-Hydroxyglutaryl-ACP-methyl-ester => H2O + Enoylglutaryl-ACP-methyl-esters  (cytosol)
   Genes: MDNHKG_05255

4. 3-oxo-pimeloyl-[acp] methyl ester reductase, EC 1.1.1.100
   NADPH + H+ + 3-Ketopimeloyl-ACP-methyl-esters <=> NADP + 3-hydroxypimeloyl-ACP-methyl-esters  (cytosol)
   Genes: MDNHKG_07610 or MDNHKG_09935 or MDNHKG_07610 or MDNHKG_03435

5. RXN-11481, EC 4.2.1.59
   3-hydroxypimeloyl-ACP-methyl-esters => H2O + Enoylpimeloyl-ACP-methyl-esters  (cytosol)
   Genes: MDNHKG_05255

Genes: MDNHKG_07610, MDNHKG_03435, MDNHKG_04180, MDNHKG_09935, MDNHKG_05255